Butanoate metabolism in Streptococcus mutans SM4
Subsystem of AGORA2 Streptococcus mutans SM4, a genome-scale metabolic model of Streptococcus mutans SM4, version 2.01. It holds 5 reactions and 9 genes.

1. acetolactate decarboxylase (ACLDC), EC 4.1.1.5
   (S)-2-Acetolactate + H+ => (R)-Acetoin + CO2  (cytosol)
   Genes: SMU97_RS08910 or budA [WP_002263093.1]

2. acetoin dehydrogenase complex (ACTNDH), EC 2.3.1.190
   (R)-Acetoin + CoA + NAD+ <=> Acetaldehyde + Acetyl-CoA + H+ + NADH  (cytosol)
   Genes: SMU97_RS03440 and SMU97_RS03445 and SMU97_RS00975 and SMU97_RS00320

3. R R butanediol dehydrogenase (BTDD_RR), EC 1.1.1.4
   R R 2 3 Butanediol + NAD+ <=> (R)-Acetoin + H+ + NADH  (cytosol)
   Genes: SMU97_RS00675

4. acyl-CoA dehydrogenase (butanoyl-CoA) (ACOAD1), EC 1.3.8.1
   crotonoyl-CoA(4-) + H+ + NADH <=> Butanoyl-CoA + NAD+  (cytosol)
   Genes: SMU97_RS07935

5. succinate-semialdehyde dehydrogenase (NAD), reversible (SSALxr), EC 1.2.1.16, 1.2.1.24
   H2O + NAD+ + Succinic semialdehyde <=> 2 H+ + NADH + Succinate  (cytosol)
   Genes: SMU97_RS02370